Drug metabolism in Bacteroides fragilis NCTC 9343
Subsystem of AGORA2 Bacteroides fragilis NCTC 9343, a genome-scale metabolic model of Bacteroides fragilis NCTC 9343, version 2.01. It holds 193 reactions and 4 genes.

1. 1-hydroxy S-ibuprofen beta-glucuronidase  extracellular, periplasmatic
   1-hydroxy S-ibuprofen-glucuronide + H2O -> 1-hydroxy S-ibuprofen + D-glucuronate + H+  (periplasm)

2. 1-OH-midazolam-glucuronide beta-glucuronidase  extracellular, periplasmatic
   1-OH-midazolam-glucuronide + H2O -> 1-OH-midazolam + D-glucuronate  (periplasm)

3. 2-hydroxy-atorvastatin-acyl-glucuronide beta-glucuronidase  extracellular, periplasmatic
   2-hydroxy-atorvastatin-acyl-glucuronide + H2O -> 2-hydroxy-atorvastatin-acid / ortho-hydroxy-atorvastatin acid + D-glucuronate + H+  (periplasm)

4. 2-hydroxy-atorvastatin-lactone-glucuronide beta-glucuronidase  extracellular, periplasmatic
   2-hydroxy-atorvastatin-lactone-glucuronide + H2O -> 2-hydroxy-atorvastatin-lactone / ortho-hydroxy-atorvastatin lactone + D-glucuronate  (periplasm)

5. 2-hydroxy-S-ibuprofen beta-glucuronidase  extracellular, periplasmatic
   2-hydroxy S-ibuprofen-glucuronide + H2O -> 2-hydroxy-S-ibuprofen + D-glucuronate + H+  (periplasm)

6. 2-Hydroxy Carbamazepine Glucuronide beta-glucuronidase  extracellular, periplasmatic
   2-Hydroxy Carbamazepine Glucuronide + H2O -> 2-Hydroxycarbamazepine + D-glucuronate  (periplasm)

7. 2-Hydroxymetronidazole Glucuronide beta-glucuronidase  extracellular, periplasmatic
   2-Hydroxymetronidazole Glucuronide + H2O -> 2-Hydroxymetronidazole + D-glucuronate  (periplasm)

8. 3-hydroxy S-ibuprofen beta-glucuronidase  extracellular, periplasmatic
   3-hydroxy S-ibuprofen-glucuronide + H2O -> 3-hydroxy S-ibuprofen + D-glucuronate + H+  (periplasm)

9. 3-Hydroxy Carbamazepine Glucuronide beta-glucuronidase  extracellular, periplasmatic
   3-Hydroxy Carbamazepine Glucuronide + H2O -> 3-Hydroxycarbamazepine + D-glucuronate  (periplasm)

10. 3-Hydroxydesloratadine Glucuronide beta-glucuronidase  extracellular, periplasmatic
   3-Hydroxydesloratadine Glucuronide + H2O -> 3-Hydroxydesloratadine + D-glucuronate  (periplasm)

11. 3-Hydroxy N-Desethylamiodarone Glucuronide (3-Hydroxy_MDEA_Glc) (M15) beta-glucuronidase  extracellular, periplasmatic
   3-Hydroxy N-Desethylamiodarone Glucuronide (3-Hydroxy_MDEA_Glc) (M15) + H2O -> 3-Hydroxy N-Desethylamiodarone (3-Hydroxy_MDEA) (M8) + D-glucuronate  (periplasm)

12. 3-Hydroxymorphinan O-Glucuronide beta-glucuronidase  extracellular, periplasmatic
   3-Hydroxymorphinan O-Glucuronide + H2O -> 3-Hydroxymorphinan + D-glucuronate  (periplasm)

13. 4-Dehydroxytempol 1-O-Glucuronide beta-glucuronidase  extracellular, periplasmatic
   4-Dehydroxytempol 1-O-Glucuronide + H2O -> 4-Dehydroxytempol + D-glucuronate + H+  (periplasm)

14. 4-OH-midazolam-glucuronide beta-glucuronidase  extracellular, periplasmatic
   4-OH-midazolam-glucuronide + H2O -> 4-OH-midazolam + D-glucuronate  (periplasm)

15. 4-Hydroxydiclofenac Glucuronide beta-glucuronidase  extracellular, periplasmatic
   4-Hydroxydiclofenac Glucuronide + H2O -> 4-Hydroxydiclofenac + D-glucuronate + H+  (periplasm)

16. 4-Hydroxybenzyl Ketoprofen Glucuronide beta-glucuronidase  extracellular, periplasmatic
   4-Hydroxybenzyl Ketoprofen Glucuronide + H2O -> 4-Hydroxybenzyl Ketoprofen + D-glucuronate + H+  (periplasm)

17. 4-Hydroxy Levamisole Glucuronide beta-glucuronidase  extracellular, periplasmatic
   4-Hydroxy Levamisole Glucuronide + H2O -> 4-Hydroxy Levamisole (M1) + D-glucuronate  (periplasm)

18. 4-Hydroxymethamphetamine Glucuronide beta-glucuronidase  extracellular, periplasmatic
   4-Hydroxymethamphetamine Glucuronide + H2O -> 4-Hydroxymethamphetamine + D-glucuronate + H+  (periplasm)

19. 4-Hydroxypropranolol Glucuronide beta-glucuronidase  extracellular, periplasmatic
   4-Hydroxypropranolol Glucuronide + H2O -> 4-Hydroxypropanolol + D-glucuronate  (periplasm)

20. 4-Hydroxy Triazolam Glucuronide beta-glucuronidase  extracellular, periplasmatic
   4-Hydroxy Triazolam Glucuronide + H2O -> 4-Hydroxytriazolam + D-glucuronate  (periplasm)

21. 4-Hydroxyvoriconazole Glucuronide beta-glucuronidase  extracellular, periplasmatic
   4-Hydroxyvoriconazole Glucuronide + H2O -> 4-Hydroxyvoriconazole + D-glucuronate + H+  (periplasm)

22. 5-hydroxy-fluvastatin-glucuronide beta-glucuronidase  extracellular, periplasmatic
   5-hydroxy-fluvastatin-glucuronide + H2O -> 5-hydroxy-fluvastatin + D-glucuronate  (periplasm)

23. 5-Hydroxy-Sulfapyridine-O-Glucuronide beta-glucuronidase  extracellular, periplasmatic
   5-Hydroxy-Sulfapyridine-O-Glucuronide + H2O -> 5-Hydroxy-Sulfapyridine + D-glucuronate + H+  (periplasm)

24. 6-beta-OH-gliclazide-glucuronide beta-glucuronidase  extracellular, periplasmatic
   6-beta-OH-gliclazide-glucuronide + H2O -> 6-beta-OH-gliclazide + D-glucuronate  (periplasm)

25. 6-hydroxy-fluvastatin-glucuronide beta-glucuronidase  extracellular, periplasmatic
   6-hydroxy-fluvastatin-glucuronide + H2O -> 6-hydroxy-fluvastatin + D-glucuronate  (periplasm)

26. 7-beta-OH-gliclazide beta-glucuronidase  extracellular, periplasmatic
   7-beta-OH-gliclazide-glucuronide + H2O -> 7-beta-OH-gliclazide + D-glucuronate  (periplasm)

27. 7-hydroxy-Efavirenz Glucuronide beta-glucuronidase  extracellular, periplasmatic
   7-hydroxy-Efavirenz Glucuronide + H2O -> 7-hydroxy-Efavirenz + D-glucuronate + H+  (periplasm)

28. 8 14-Dihydroxyefavirenz Glucuronide beta-glucuronidase  extracellular, periplasmatic
   8,14-Dihydroxyefavirenz Glucuronide + H2O -> 8,14-Dihydroxyefavirenz + D-glucuronate + H+  (periplasm)

29. 8-hydroxy-Efavirenz Glucuronide beta-glucuronidase  extracellular, periplasmatic
   8-hydroxy-Efavirenz Glucuronide + H2O -> 8-hydroxy-Efavirenz + D-glucuronate + H+  (periplasm)

30. Acetaminophen glucuronide beta-glucuronidase  extracellular, periplasmatic
   Acetaminophen glucuronide + H2O -> acetaminophen/ paracetamol + D-glucuronate  (periplasm)

31. Acetaminophen Glucuronide beta-glucuronidase  extracellular, periplasmatic
   Acetaminophen Glucuronide + H2O -> acetaminophen/ paracetamol + D-glucuronate  (periplasm)

32. Acetyl 4-Aminobenzoylglycine Glucuronide beta-glucuronidase  extracellular, periplasmatic
   Acetyl 4-Aminobenzoylglycine Glucuronide + H2O -> Acetyl 4-Aminobenzoylglycine + D-glucuronate  (periplasm)

33. Glycerone Phosphate Phosphohydrolase (Fostamatinib), periplasmatic
   O2 [periplasm] + R788 (Fostamatinib) [periplasm] -> CO2 [periplasm] + H+ [cytosol] + phosphate [cytosol] + R406 [periplasm]

34. 4-Hydroxyalprazolam Glucuronide beta-glucuronidase  extracellular, periplasmatic
   4-Hydroxyalprazolam Glucuronide + H2O -> 4-Hydroxyalprazolam + D-glucuronate  (periplasm)

35. Alpha-Hydroxyalprazolam Glucuronide beta-glucuronidase  extracellular, periplasmatic
   Alpha-Hydroxyalprazolam Glucuronide + H2O -> Alpha-Hydroxyalprazolam + D-glucuronate  (periplasm)

36. Desmethylalfentanil Glucuronide (AM14 Glucuronide) beta-glucuronidase  extracellular, periplasmatic
   Desmethylalfentanil Glucuronide (AM14 Glucuronide) + H2O -> Desmethylalfentanil (AM14) + D-glucuronate + H+  (periplasm)

37. AM1c-glucuronide (cyclosporine) beta-glucuronidase  extracellular, periplasmatic
   AM1c-glucuronide (cyclosporine) + H2O -> AM1c (cyclosporine) + D-glucuronate  (periplasm)

38. N-(4-Hydroxyphenyl)Propanamide Glucuronide (AM5 Glucuronide) beta-glucuronidase  extracellular, periplasmatic
   N-(4-Hydroxyphenyl)Propanamide Glucuronide (AM5 Glucuronide) + H2O -> N-(4-Hydroxyphenyl)Propanamide (AM5) + D-glucuronate + H+  (periplasm)

39. Desmethylnoralfentanil Glucuronide (AM6 Glucuronide) beta-glucuronidase  extracellular, periplasmatic
   Desmethylnoralfentanil Glucuronide (AM6 Glucuronide) + H2O -> Desmethylnoralfentanil (AM6) + D-glucuronate + H+  (periplasm)

40. Carboxylamiodarone Glucuronide (M19) beta-glucuronidase  extracellular, periplasmatic
   Carboxylamiodarone Glucuronide (M19) + H2O -> Carboxylamiodarone (M12) + D-glucuronate + H+  (periplasm)

41. Amiodarone Glucuronide (M16) beta-glucuronidase  extracellular, periplasmatic
   Amiodarone Glucuronide (M16) + H2O -> Amiodarone + D-glucuronate + H+  (periplasm)

42. Amantadine M6 Glucuronide beta-glucuronidase  extracellular, periplasmatic
   Amantadine M6 Glucuronide + H2O -> Oxidation Product Of M3 M6 + D-glucuronate  (periplasm)

43. 4-Aminobenzoylglycine Glucuronide beta-glucuronidase  extracellular, periplasmatic
   4-Aminobenzoylglycine Glucuronide + H2O -> 4-Aminobenzoylglycine + D-glucuronate  (periplasm)

44. atorvastatin-acyl-glucuronide / G2 beta-glucuronidase  extracellular, periplasmatic
   atorvastatin-acyl-glucuronide / G2 -> atorvastatin-lactone + D-glucuronate  (periplasm)

45. atorvastatin-ether-glucuronide -G1 beta-glucuronidase  extracellular, periplasmatic
   atorvastatin-ether-glucuronide -G1 + 2 H2O -> atorvastatin-acid + 2 D-glucuronate  (periplasm)

46. atorvastatin-lactone-ether-glucuronide / G3 beta-glucuronidase  extracellular, periplasmatic
   atorvastatin-lactone-ether-glucuronide / G3 + H2O -> atorvastatin-lactone + D-glucuronate  (periplasm)

47. Bis-(P-Hydroxy-Phenyl)-Pyridyl-2-Methane Glucuronide beta-glucuronidase  extracellular, periplasmatic
   Bis-(P-Hydroxy-Phenyl)-Pyridyl-2-Methane Glucuronide + H2O -> (Bis-(P-Hydroxyphenyl)-Pyridyl-2-Methane + D-glucuronate + H+  (periplasm)

48. BILR M10 beta-glucuronidase  extracellular, periplasmatic
   BILR M10 + H2O -> BILR 355 + D-glucuronate + H+  (periplasm)

49. BILR M12 beta-glucuronidase  extracellular, periplasmatic
   BILR M12 + H2O -> BILR M7 + D-glucuronate + H+  (periplasm)

50. BILR M15 beta-glucuronidase  extracellular, periplasmatic
   BILR M15 + H2O -> BILR M14 + D-glucuronate + H+  (periplasm)

51. BILR M16 beta-glucuronidase  extracellular, periplasmatic
   BILR M16 + H2O -> BILR 355 + D-glucuronate + H+  (periplasm)

52. Bosentan Glucuronide beta-glucuronidase  extracellular, periplasmatic
   Bosentan Glucuronide + H2O -> Bosentan + D-glucuronate + H+  (periplasm)

53. Balsalazide Microbiota azo-reduction (NADP)
   Balsalazide + 2 H+ + 2 NADPH <-> 5-Aminosalicylic Acid (Mesalamine) + 4-Aminobenzoyl-Beta-Alanine + 2 NADP+  (cytosol)
   Genes: AzoC_Cp

54. Balsalazide Microbiota azo-reduction (NAD)
   Balsalazide + 2 H+ + 2 NADH <-> 5-Aminosalicylic Acid (Mesalamine) + 4-Aminobenzoyl-Beta-Alanine + 2 NAD+  (cytosol)
   Genes: AzoC_Cp

55. Olsalazine Microbiota azo-reduction (NADP)
   2 H+ + 2 NADPH + Olsalazine <-> 2 5-Aminosalicylic Acid (Mesalamine) + 2 NADP+  (cytosol)
   Genes: AzoC_Cp

56. Olsalazine Microbiota azo-reduction (NAD)
   2 H+ + 2 NADH + Olsalazine <-> 2 5-Aminosalicylic Acid (Mesalamine) + 2 NAD+  (cytosol)
   Genes: AzoC_Cp

57. Sulfasalazine Microbiota azo-reduction (NADP)
   3 H+ + 2 NADPH + Sulfasalazine <-> 5-Aminosalicylic Acid (Mesalamine) + 2 NADP+ + Sulfapyridine  (cytosol)
   Genes: AzoC_Cp

58. Sulfasalazine Microbiota azo-reduction (NAD)
   3 H+ + 2 NADH + Sulfasalazine <-> 5-Aminosalicylic Acid (Mesalamine) + 2 NAD+ + Sulfapyridine  (cytosol)
   Genes: AzoC_Cp

59. Benzoic acid glucuronide beta-glucuronidase  extracellular, periplasmatic
   Benzoic Acid Glucuronide + H2O -> benzoate + D-glucuronate + H+  (periplasm)

60. Chloramphenicol Microbiota nitroreduction
   Chloramphenicol + H+ + NADPH <-> H2O + NADP+ + Nitrosochloramphenicol  (cytosol)
   Genes: 272559.17.3357.peg

61. S-carboxy ibuprofen beta-glucuronidase  extracellular, periplasmatic
   S-carboxy ibuprofen glucuronide + H2O -> S-carboxy ibuprofen + D-glucuronate + H+  (periplasm)

62. Carbamazepine Glucuronide beta-glucuronidase  extracellular, periplasmatic
   Carbamazepine Glucuronide + H2O -> Carbamazepine + D-glucuronate  (periplasm)

63. CD6168 Glucuronide beta-glucuronidase  extracellular, periplasmatic
   CD6168 Glucuronide + H2O -> CD6168 + D-glucuronate + 2 H+  (periplasm)

64. Chloramphenicol 3-Glucuronide beta-glucuronidase  extracellular, periplasmatic
   Chloramphenicol 3-Glucuronide + H2O -> Chloramphenicol + D-glucuronate  (periplasm)

65. Carboxycelecoxib Glucuronide beta-glucuronidase  extracellular, periplasmatic
   Carboxycelecoxib Glucuronide + H2O -> Carboxycelecoxib + D-glucuronate + H+  (periplasm)

66. Celecoxib Glucuronide beta-glucuronidase  extracellular, periplasmatic
   Celecoxib Glucuronide + H2O -> Celecoxib + D-glucuronate  (periplasm)

67. Clopidogrel Acyl-Beta-D-Glucuronide beta-glucuronidase  extracellular, periplasmatic
   Clopidogrel Acyl-Beta-D-Glucuronide + H2O -> Clopidogrel Carboxylic Acid + D-glucuronate  (periplasm)

68. cerivastatin-M1-glucuronide beta-glucuronidase  extracellular, periplasmatic
   cerivastatin-M1-glucuronide + H2O -> cerivastatin-M1 + D-glucuronate  (periplasm)

69. cerivastatin-M23-glucuronide beta-glucuronidase  extracellular, periplasmatic
   cerivastatin-M23-glucuronide + H2O -> cerivastatin-M23 + D-glucuronate  (periplasm)

70. Clonazepam Microbiota nitroreduction
   Clonazepam + 3 H+ + 3 NADPH <-> 7-Aminoclonazepam + 2 H2O + 3 NADP+  (cytosol)
   Genes: 272559.17.3357.peg

71. Deaminated Amiodarone Glucuronide (M14) beta-glucuronidase  extracellular, periplasmatic
   Deaminated Amiodarone Glucuronide (M14) + H2O -> Deaminated Amiodarone (M5) + D-glucuronate  (periplasm)

72. Diclofenac Acyl Glucuronide beta-glucuronidase  extracellular, periplasmatic
   Diclofenac Acyl Glucuronide + H2O -> Diclofenac + D-glucuronate + H+  (periplasm)

73. Di-N-Desethylamiodarone Glucuronide Conjugate (DDEA_Glc) beta-glucuronidase  extracellular, periplasmatic
   Di-N-Desethylamiodarone Glucuronide Conjugate (DDEA_Glc) + H2O -> Di-N-Desethylamiodarone (DDEA) + D-glucuronate  (periplasm)

74. Desmethylastemozole Glucuronide beta-glucuronidase  extracellular, periplasmatic
   Desmethylastemozole Glucuronide + H2O -> Desmethylastemizole + D-glucuronate  (periplasm)

75. Cytidine Deaminase (Gemcitabine)
   Gemcitabine + H2O + H+ -> 2,2-Difluorodeoxyuridine + Ammonium  (cytosol)
   Genes: 272559.17.1396.peg

76. Digoxin 16-Glucuronide beta-glucuronidase  extracellular, periplasmatic
   Digoxin 16-Glucuronide + H2O -> Digoxin + D-glucuronate + H+  (periplasm)

77. Deleobuvir Glucuronide beta-glucuronidase  extracellular, periplasmatic
   Deleobuvir Glucuronide + H2O -> Deleobuvir + D-glucuronate + 2 H+  (periplasm)

78. Donepezil Metabolite M11 beta-glucuronidase  extracellular, periplasmatic
   Donepezil Metabolite M11 + H2O -> 6-O-Desmethyldonepezil + D-glucuronate  (periplasm)

79. Donepezil Metabolite M12 beta-glucuronidase  extracellular, periplasmatic
   Donepezil Metabolite M12 + H2O -> 5-O-Desmethyl Donepezil + D-glucuronate  (periplasm)

80. Donepezil Metabolite M13 beta-glucuronidase  extracellular, periplasmatic
   Donepezil Metabolite M13 + H2O -> Donepezil Metabolite M9 + D-glucuronate  (periplasm)

81. Donepezil Metabolite M14 beta-glucuronidase  extracellular, periplasmatic
   Donepezil Metabolite M14 + H2O -> Donepezil Metabolite M9 + D-glucuronate  (periplasm)

82. Etravarine Dihydroxylated Glucuronide beta-glucuronidase  extracellular, periplasmatic
   Etravarine Dihydroxylated Glucuronide + H2O -> Etravarine Dihydroxylated (M4, M5, M6) + D-glucuronate + H+  (periplasm)

83. Dihydroxyvoriconazole Glucuronide beta-glucuronidase  extracellular, periplasmatic
   Dihydroxyvoriconazole Glucuronide + H2O -> Dihydroxyvoriconazole + D-glucuronate + H+  (periplasm)

84. Dextrorphan O-Glucuronide beta-glucuronidase  extracellular, periplasmatic
   Dextrorphan O-Glucuronide + H2O -> Dextrorphan + D-glucuronate + H+  (periplasm)

85. Efavirenz Glucuronide beta-glucuronidase  extracellular, periplasmatic
   Efavirenz Glucuronide + H2O -> Efavirenz + D-glucuronate + H+  (periplasm)

86. Eltrombopag Glucuronide (M2) beta-glucuronidase  extracellular, periplasmatic
   Eltrombopag Glucuronide (M2) + H2O -> Eltrombopag + D-glucuronate + H+  (periplasm)

87. Eltrombopag M4 (Glucuronide Conjugate) beta-glucuronidase  extracellular, periplasmatic
   Eltrombopag M4 (Glucuronide Conjugate) + H2O -> D-glucuronate + H+ + Sb_Y (Intermediate Of M4)  (periplasm)

88. Estradiol-17-glucuronide beta-glucuronidase  extracellular, periplasmatic
   17beta-estradiol 3-glucosiduronic acid + H2O -> Estradiol c + D-glucuronate + H+  (periplasm)

89. Estriol-16-glucuronide beta-glucuronidase  extracellular, periplasmatic
   16-Glucuronide-estriol + H2O -> Estriol c + D-glucuronate + H+  (periplasm)

90. Estrone-3-glucuronide beta-glucuronidase  extracellular, periplasmatic
   estrone 3-glucosiduronic acid + H2O -> Estrone cytosol + D-glucuronate + H+  (periplasm)

91. Ezetimibe Glucuronide beta-glucuronidase  extracellular, periplasmatic
   Ezetimibe Glucuronide + H2O -> Ezetimibe + D-glucuronate  (periplasm)

92. fluvstatin-glucuronide beta-glucuronidase  extracellular, periplasmatic
   fluvstatin-glucuronide + H2O -> fluvastatin + D-glucuronate  (periplasm)

93. des-isopropyl-dihydro-fluvastatin-tetranor-glucuronide beta-glucuronidase  extracellular, periplasmatic
   des-isopropyl-dihydro-fluvastatin-tetranor-glucuronide + H2O -> des-isopropyl-dihydro-fluvastatin-tetranor + D-glucuronate  (periplasm)

94. B-Galactosidase (Lactulose), Extracellular, periplasmatic
   H2O + Lactulose -> D-Fructose + D-Galactose  (periplasm)

95. Glycocholate hydrolysis by bile salt hydrolase (EC 3.5.1.24), periplasmatic
   glycocholate + H2O -> Cholate + Glycine + H+  (periplasm)

96. Galantamine Glucuronide beta-glucuronidase  extracellular, periplasmatic
   Galantamine Glucuronide + H2O -> D-glucuronate + Galantamine  (periplasm)

97. Gemfibrozil 1-O-Beta-Glucuronide beta-glucuronidase  extracellular, periplasmatic
   Gemfibrozil 1-O-Beta-Glucuronide + H2O -> D-glucuronate + Gemfibrozil + H+  (periplasm)

98. M3 Glucuronide beta-glucuronidase  extracellular, periplasmatic
   M3 Glucuronide + H2O -> D-glucuronate + Gemfibrozil M3 (Benzoic Acid Metabolite) + H+  (periplasm)

99. M2 Glucuronide beta-glucuronidase  extracellular, periplasmatic
   M2 Glucuronide + H2O -> D-glucuronate + Gemfibrozil M2 (Benzyl Alcohol Metabolite) + H+  (periplasm)

100. M1 Glucuronide beta-glucuronidase  extracellular, periplasmatic
   M1 Glucuronide + H2O -> D-glucuronate + Gemfibrozil M1 (4-Ring Hydroxylated Metabolite) + H+  (periplasm)

101. glucuronide-thiomethyl-acetaminophen conjugate beta-glucuronidase  extracellular, periplasmatic
   glucuronide-thiomethyl-acetaminophen conjugate + H2O -> D-glucuronate + thiomethyl-conjugate-acetaminophen  (periplasm)

102. H+/K+ Gastric/Non-Gastric P-ATPase And ABC ATPase, periplasmatic, EC 3.6.3.10, 3.6.3.12
   ATP [cytosol] + H2O [cytosol] + potassium [periplasm] -> ADP [cytosol] + H+ [periplasm] + potassium [cytosol] + phosphate [cytosol]

103. Hesperetin 3 7-Diglucuronide beta-glucuronidase  extracellular, periplasmatic
   H2O + Hesperetin 3,7-Diglucuronide -> D-glucuronate + Hesperetin 3-O-Glucuronide (Aglycone Of Hesperidin)  (periplasm)

104. Hesperetin 3-O-Glucuronide (Aglycone Of Hesperidin) beta-glucuronidase  extracellular, periplasmatic
   H2O + Hesperetin 3-O-Glucuronide (Aglycone Of Hesperidin) -> D-glucuronate + Hesperetin  (periplasm)

105. Hesperetin 3 7-Diglucuronide beta-glucuronidase  extracellular, periplasmatic
   H2O + Hesperetin 3,7-Diglucuronide -> D-glucuronate + Hesperetin 7-O-Glucuronide (Aglycone Of Hesperidin)  (periplasm)

106. Hesperetin 7-O-Glucuronide (Aglycone Of Hesperidin) beta-glucuronidase  extracellular, periplasmatic
   H2O + Hesperetin 7-O-Glucuronide (Aglycone Of Hesperidin) -> D-glucuronate + Hesperetin  (periplasm)

107. Hesperetin 3-O-Glucuronide 7-Sulfate beta-glucuronidase  extracellular, periplasmatic
   H2O + Hesperetin 3-O-Glucuronide 7-Sulfate -> D-glucuronate + H+ + Hesperetin 7-O-Sulfate  (periplasm)

108. Hesperetin 7-O-Glucuronide 3-Sulfate beta-glucuronidase  extracellular, periplasmatic
   H2O + Hesperetin 7-O-Glucuronide 3-Sulfate -> D-glucuronate + H+ + Hesperetin 3-O-Sulfate  (periplasm)

109. ibuprofen acyl glucuronide beta-glucuronidase  extracellular, periplasmatic
   H2O + ibuprofen acyl glucuronide -> D-glucuronate + H+ + ibuprofen-S  (periplasm)

110. Indomethacin Glucuronide beta-glucuronidase  extracellular, periplasmatic
   H2O + Indomethacin Glucuronide -> D-glucuronate + H+ + Indomethacin  (periplasm)

111. Indanyl Glucuronide M1 beta-glucuronidase  extracellular, periplasmatic
   H2O + Indanyl Glucuronide M1 -> D-glucuronate + H+ + Indinavir  (periplasm)

112. Isosorbide 5-Mononitrate 2-Beta-D-Glucuronide beta-glucuronidase  extracellular, periplasmatic
   H2O + Isosorbide 5-Mononitrate 2-Beta-D-Glucuronide -> D-glucuronate + Isosorbide 5-Mononitrate  (periplasm)

113. Beta-2-1 fructan degradation, extracellular, periplasmatic
   2 H2O + Kestose (2 fru, 1 glc inulin-type fructo-oligosaccharide) -> 2 D-Fructose + D-glucose  (periplasm)

114. Beta-2-1 fructan degradation, extracellular, periplasmatic
   4 H2O + Kestopentaose (4 fru, 1 glc inulin-type fructo-oligosaccharide) -> 4 D-Fructose + D-glucose  (periplasm)

115. Beta-2-1 fructan degradation, extracellular, periplasmatic
   3 H2O + Kestotetraose (3 fru, 1 glc inulin-type fructo-oligosaccharide) -> 3 D-Fructose + D-glucose  (periplasm)

116. Ketoprofen Glucuronide beta-glucuronidase  extracellular, periplasmatic
   H2O + Ketoprofen Glucuronide -> D-glucuronate + H+ + Ketoprofen (2-(3-Benzoylphenyl)Propionic Acid)  (periplasm)

117. Losartan-N1-glucuronide beta-glucuronidase  extracellular, periplasmatic
   H2O + Losartan-N1-glucuronide -> D-glucuronate + H+ + Losartan  (periplasm)

118. Losartan-M4 (glucuronide derivative) beta-glucuronidase  extracellular, periplasmatic
   H2O + Losartan-M4 (glucuronide derivative) -> D-glucuronate + H+ + Losartan-E3174/ losartan-M6  (periplasm)

119. Losartan-N2-glucuronide / Losartan-M7 beta-glucuronidase  extracellular, periplasmatic
   H2O + Losartan-N2-glucuronide / Losartan-M7 -> D-glucuronate + H+ + Losartan  (periplasm)

120. Midazolam-glucuronide beta-glucuronidase  extracellular, periplasmatic
   H2O + Midazolam-Glucuronide -> D-glucuronate + Midazolam  (periplasm)

121. Midazolam Glucuronide beta-glucuronidase  extracellular, periplasmatic
   H2O + Midazolam Glucuronide -> D-glucuronate + Midazolam  (periplasm)

122. Misonidazole Glucuronide beta-glucuronidase  extracellular, periplasmatic
   H2O + Misonidazole Glucuronide -> D-glucuronate + Misonidazole  (periplasm)

123. Morphine 3-Glucuronide beta-glucuronidase  extracellular, periplasmatic
   H2O + Morphine 3-Glucuronide -> D-glucuronate + H+ + Morphine  (periplasm)

124. Morphine 6-Glucuronide beta-glucuronidase  extracellular, periplasmatic
   H2O + Morphine 6-Glucuronide -> D-glucuronate + H+ + Morphine  (periplasm)

125. Metronidazole Beta-D-Glucuronide beta-glucuronidase  extracellular, periplasmatic
   H2O + Metronidazole Beta-D-Glucuronide -> D-glucuronate + Metronidazole  (periplasm)

126. Neoprontosil Microbiota azo-reduction (NADP)
   5 H+ + 5 NADPH + Neoprontosil + 2 Ammonium <-> 4 H2O + 5 NADP+ + 3 Sulfanilamide  (cytosol)
   Genes: AzoC_Cp

127. Neoprontosil Microbiota azo-reduction (NAD)
   5 H+ + 5 NADH + Neoprontosil + 2 Ammonium <-> 4 H2O + 5 NAD+ + 3 Sulfanilamide  (cytosol)
   Genes: AzoC_Cp

128. Prontosil Microbiota azo-reduction (NADP)
   2 H+ + 2 NADPH + Prontosil <-> 2 NADP+ + Sulfanilamide + 1,2,4-Triaminobenzene  (cytosol)
   Genes: AzoC_Cp

129. Prontosil Microbiota azo-reduction (NAD)
   2 H+ + 2 NADH + Prontosil <-> 2 NAD+ + Sulfanilamide + 1,2,4-Triaminobenzene  (cytosol)
   Genes: AzoC_Cp

130. Nisoldipine (M5) Glucuronide beta-glucuronidase  extracellular, periplasmatic
   H2O + Nisoldipine (M5) Glucuronide -> D-glucuronate + H+ + Nisoldipine (M5)  (periplasm)

131. Norverapamil Glucuronide beta-glucuronidase  extracellular, periplasmatic
   H2O + H+ + Norverapamil Glucuronide -> D-glucuronate + Norverapamil  (periplasm)

132. Nitrazepam Microbiota nitroreduction
   3 H+ + 3 NADPH + Nitrazepam, Benzalin, Neozepam <-> 7-Amino Nitrozepam + 2 H2O + 3 NADP+  (cytosol)
   Genes: 272559.17.3357.peg

133. N-Hydroxylated Phenacetin Glucuronide beta-glucuronidase  extracellular, periplasmatic
   N-Hydroxylated Phenacetin Glucuronide + H2O -> N-Hydroxylated Phenacetin + D-glucuronate  (periplasm)

134. O-Desmethylepigalantamine Glucuronide beta-glucuronidase  extracellular, periplasmatic
   H2O + O-Desmethylepigalantamine Glucuronide -> D-glucuronate + O-Desmethylepigalantamine  (periplasm)

135. O-Desmethylgalantamine Glucuronide beta-glucuronidase  extracellular, periplasmatic
   H2O + O-Desmethylgalantamine Glucuronide -> D-glucuronate + O-Desmethylgalantamine  (periplasm)

136. Etravarine Monohydroxylated Glucuronide (M7) beta-glucuronidase  extracellular, periplasmatic
   H2O + Etravarine Monohydroxylated Glucuronide (M7) -> D-glucuronate + H+ + Etravarine Monohydroxylated (M1, M2, M3)  (periplasm)

137. Phenobarbital O-Glucuronide beta-glucuronidase  extracellular, periplasmatic
   H2O + Phenobarbital O-Glucuronide -> D-glucuronate + P-Hydroxyphenobarbital  (periplasm)

138. 3-(3-hydroxyphenyl)propionate glucuronide beta-glucuronidase  extracellular, periplasmatic
   H2O + 3-(3-Hydroxyphenyl)Propionate Glucuronide -> D-glucuronate + p-hydroxyphenylpropionic acid  (periplasm)

139. Phenacetin Glucuronide beta-glucuronidase  extracellular, periplasmatic
   H2O + Phenacetin Glucuronide -> N-Hydroxylated Phenacetin + D-glucuronate  (periplasm)

140. Probenecid Acyl Beta-D-Glucuronide beta-glucuronidase  extracellular, periplasmatic
   H2O + Probenecid Acyl Beta-D-Glucuronide -> D-glucuronate + H+ + Probenecid  (periplasm)

141. Prontosil Glucuronide beta-glucuronidase  extracellular, periplasmatic
   H2O + Prontosil Glucuronide -> D-glucuronate + Prontosil  (periplasm)

142. Propranolol Glucuronide beta-glucuronidase  extracellular, periplasmatic
   H2O + Propranolol Glucuronide -> D-glucuronate + Propranolol  (periplasm)

143. Paroxetine Mii Glucuronide beta-glucuronidase  extracellular, periplasmatic
   H2O + Paroxetine Mii Glucuronide -> D-glucuronate + H+ + Paroxetine Mii  (periplasm)

144. Paroxetine Mi Glucuronide beta-glucuronidase  extracellular, periplasmatic
   H2O + Paroxetine Mi Glucuronide -> D-glucuronate + H+ + Paroxetine Mi  (periplasm)

145. pitavastatin-glucuronide beta-glucuronidase  extracellular, periplasmatic
   2 H2O + pitavastatin-glucuronide -> 2 D-glucuronate + 2 H+ + pitavastatin  (periplasm)

146. pravastatin glucuronide beta-glucuronidase  extracellular, periplasmatic
   H2O + pravastatin glucuronide -> D-glucuronate + pravastatin  (periplasm)

147. Pyrimidine-Nucleoside Phosphorylase (Brivudine)
   2 Brivudine + O2 + 2 phosphate -> 2 (E)-5-(2-Bromovinyl)Uracil + 2 alpha-D-Ribose 1-phosphate  (cytosol)
   Genes: 272559.17.1120_17.peg

148. Pyrimidine-Nucleoside Phosphorylase (Sorivudine)
   phosphate + Sorivudine -> (E)-5-(2-Bromovinyl)Uracil + alpha-D-Ribose 1-phosphate  (cytosol)
   Genes: 272559.17.1120_17.peg

149. Lactam N-Glucuronide Of R406 beta-glucuronidase  extracellular, periplasmatic
   H2O + Lactam N-Glucuronide Of R406 -> D-glucuronate + H+ + R406  (periplasm)

150. Glucuronide R529 beta-glucuronidase  extracellular, periplasmatic
   H2O + Glucuronide R529 -> D-glucuronate + H+ + R529  (periplasm)

151. Regorafenib-glucuronide beta-glucuronidase  extracellular, periplasmatic
   H2O + regorafenib-N-ß-glucuronide -> D-glucuronate + H+ + Regorafenib  (periplasm)

152. Repaglinide Acyl-Beta-D-Glucuronide beta-glucuronidase  extracellular, periplasmatic
   H2O + Repaglinide Acyl-Beta-D-Glucuronide -> D-glucuronate + H+ + Repaglinide  (periplasm)

153. SKF 104557 Carbamyl Glucuronide beta-glucuronidase  extracellular, periplasmatic
   H2O + SKF 104557 Carbamyl Glucuronide -> CO2 + D-glucuronate + H+ + SKF 104557 (N-Despropyl Ropinirole)  (periplasm)

154. SKF 96990 Glucuronide beta-glucuronidase  extracellular, periplasmatic
   H2O + SKF 96990 Glucuronide -> D-glucuronate + SKF 96990  (periplasm)

155. SKF 89124 Glucuronide beta-glucuronidase  extracellular, periplasmatic
   H2O + SKF 89124 Glucuronide -> D-glucuronate + Hydroxy Ropinirole  (periplasm)

156. rosuvastatin-glucuronide beta-glucuronidase  extracellular, periplasmatic
   2 H2O + rosuvastatin-glucuronide -> 2 D-glucuronate + 2 H+ + rosuvastatin  (periplasm)

157. R-6-Hydroxywarfarin Glucuronate beta-glucuronidase  extracellular, periplasmatic
   R-6-Hydroxywarfarin Glucuronate + H2O -> R-6-Hydroxywarfarin + D-glucuronate + 2 H+  (periplasm)

158. R-7-Hydroxy Warfarin Glucuronate beta-glucuronidase  extracellular, periplasmatic
   R-7-Hydroxy Warfarin Glucuronate + H2O -> R-7-Hydroxywarfarin + D-glucuronate + 2 H+  (periplasm)

159. R-8-Hydroxywarfarin Glucuronate beta-glucuronidase  extracellular, periplasmatic
   R-8-Hydroxywarfarin Glucuronate + H2O -> R-8-Hydroxywarfarin + D-glucuronate + 2 H+  (periplasm)

160. SCH 488128 beta-glucuronidase  extracellular, periplasmatic
   H2O + SCH 488128 -> Ezetimibe + D-glucuronate  (periplasm)

161. SCH 57871 Glucuronide beta-glucuronidase  extracellular, periplasmatic
   H2O + SCH 57871 Glucuronide -> D-glucuronate + SCH 57871  (periplasm)

162. Nw 1689 Acyl Glucuronide beta-glucuronidase  extracellular, periplasmatic
   H2O + Nw 1689 Acyl Glucuronide -> D-glucuronate + H+ + Nw 1689 (N-Dealkylated Safinamide)  (periplasm)

163. Sulfathiazole Glucuronide beta-glucuronidase  extracellular, periplasmatic
   H2O + Sulfathiazole Glucuronide -> D-glucuronate + Sulfathiazole  (periplasm)

164. simvastatin-acyl-glucuronide beta-glucuronidase  extracellular, periplasmatic
   H2O + simvastatin-acyl-glucuronide -> D-glucuronate + H+ + simvastatin dihydroxy acid form  (periplasm)

165. 2-Sulfamoylacetylphenol Glucuronide beta-glucuronidase  extracellular, periplasmatic
   H2O + 2-Sulfamoylacetylphenol Glucuronide -> D-glucuronate + H+ + 2-Sulfamoylacetylphenol  (periplasm)

166. SN38 glucuronide beta-glucuronidase  extracellular, periplasmatic
   H2O + SN38 glucuronide -> D-glucuronate + H+ + SN-38  (periplasm)

167. Sulfinpyrazone Glucuronide beta-glucuronidase  extracellular, periplasmatic
   H2O + Sulfinpyrazone Glucuronide -> D-glucuronate + Sulfinpyrazone  (periplasm)

168. Sulfinpyrazone Sulfone Glucuronide beta-glucuronidase  extracellular, periplasmatic
   H2O + Sulfinpyrazone Sulfone Glucuronide -> D-glucuronate + Sulfinpyrazone Sulfone  (periplasm)

169. Sitagliptin M3 (Ether Glucuronide Conjugate Of A Hydroxylated Derivative) beta-glucuronidase  extracellular, periplasmatic
   H2O + Sitagliptin M3 (Ether Glucuronide Conjugate Of A Hydroxylated Derivative) -> D-glucuronate + Sitagliptin  (periplasm)

170. Sitagliptin M4 (N-Carbomyl Glucuronide Conjugate) beta-glucuronidase  extracellular, periplasmatic
   H2O + H+ + Sitagliptin M4 (N-Carbomyl Glucuronide Conjugate) -> CO2 + D-glucuronate + Sitagliptin  (periplasm)

171. S-4-Hydroxywarfarin Glucuronate beta-glucuronidase  extracellular, periplasmatic
   S-4-Hydroxywarfarin Glucuronate + H2O -> S-4-Hydroxywarfarin + D-glucuronate + 2 H+  (periplasm)

172. S-6-Hydroxywarfarin Glucuronate beta-glucuronidase  extracellular, periplasmatic
   S-6-Hydroxywarfarin Glucuronate + H2O -> S-6-Hydroxywarfarin + D-glucuronate + 2 H+  (periplasm)

173. N-(2-Methyl-3-Chlorophenyl)-Anthranilic Acid beta-glucuronidase  extracellular, periplasmatic
   H2O + N-(2-Methyl-3-Chlorophenyl)-Anthranilic Acid -> D-glucuronate + H+ + Tolfenamic Acid  (periplasm)

174. Troglitazone Glucuronide beta-glucuronidase  extracellular, periplasmatic
   H2O + Troglitazone Glucuronide -> D-glucuronate + Troglitazone  (periplasm)

175. N-(2-Hydroxymethyl-3-Chlorophenyl)-Anthranilic Acid beta-glucuronidase  extracellular, periplasmatic
   H2O + N-(2-Hydroxymethyl-3-Chlorophenyl)-Anthranilic Acid -> D-glucuronate + H+ + Tolfenamic Acid 2  (periplasm)

176. N-(2-Hydroxymethyl-3-Chloro-4-Hydroxyphenyl)-Anthranilic Acid beta-glucuronidase  extracellular, periplasmatic
   H2O + N-(2-Hydroxymethyl-3-Chloro-4-Hydroxyphenyl)-Anthranilic Acid -> D-glucuronate + H+ + Tolfenamic Acid 2A  (periplasm)

177. N-(2-Formyl-3-Chlorophenyl) Anthranilic Acid beta-glucuronidase  extracellular, periplasmatic
   H2O + N-(2-Formyl-3-Chlorophenyl) Anthranilic Acid -> D-glucuronate + H+ + Tolfenamic Acid 3  (periplasm)

178. Tolfenamic Acid M4A beta-glucuronidase  extracellular, periplasmatic
   H2O + Tolfenamic Acid M4A -> D-glucuronate + H+ + Tolfenamic Acid 1A  (periplasm)

179. N-(2-Methyl-3- Chloro-4-Hydroxyphenyl)-Anthranilic Acid beta-glucuronidase  extracellular, periplasmatic
   H2O + N-(2-Methyl-3- Chloro-4-Hydroxyphenyl)-Anthranilic Acid -> D-glucuronate + H+ + Tolfenamic Acid 1A  (periplasm)

180. Tolfenamic Acid M5A beta-glucuronidase  extracellular, periplasmatic
   H2O + Tolfenamic Acid M5A -> D-glucuronate + Tolfenamic Acid 1B  (periplasm)

181. Tolfenamic Acid M5B beta-glucuronidase  extracellular, periplasmatic
   H2O + Tolfenamic Acid M5B -> D-glucuronate + N-(2-Methyl-3-Chloro-5-Hydroxyphenyl)-Anthranilic Acid  (periplasm)

182. N-(2-Methyl-3-Chloro-5-Hydroxyphenyl)-Anthranilic Acid beta-glucuronidase  extracellular, periplasmatic
   H2O + N-(2-Methyl-3-Chloro-5-Hydroxyphenyl)-Anthranilic Acid -> D-glucuronate + H+ + Tolfenamic Acid 1B  (periplasm)

183. N-(2-Carboxy-3-Chlorophenyl)-Anthranilic Acid beta-glucuronidase  extracellular, periplasmatic
   H2O + N-(2-Carboxy-3-Chlorophenyl)-Anthranilic Acid -> D-glucuronate + H+ + Tolfenamic Acid 4  (periplasm)

184. N-(2-Methyl-3-Chloro-4-Metoxyphenyl)-Anthranilic Acid beta-glucuronidase  extracellular, periplasmatic
   H2O + N-(2-Methyl-3-Chloro-4-Metoxyphenyl)-Anthranilic Acid -> D-glucuronate + H+ + Tolfenamic Acid 1X  (periplasm)

185. Telmisartan Glucuronide beta-glucuronidase  extracellular, periplasmatic
   H2O + Telmisartan Glucuronide -> D-glucuronate + H+ + Telmisartan  (periplasm)

186. Tolcapone N-Acetyl Amino Glucuronide beta-glucuronidase  extracellular, periplasmatic
   H2O + Tolcapone N-Acetyl Amino Glucuronide -> D-glucuronate + Tolcapone N-Acetyl Amino Metabolite  (periplasm)

187. Tolcapone Amine Glucuronide beta-glucuronidase  extracellular, periplasmatic
   H2O + Tolcapone Amine Glucuronide -> D-glucuronate + Tolcapone Amine Derivative  (periplasm)

188. Tolcapone 3-Beta-D-Glucuronide beta-glucuronidase  extracellular, periplasmatic
   H2O + Tolcapone 3-Beta-D-Glucuronide -> D-glucuronate + Tolcapone  (periplasm)

189. Tempol 1-O-Glucuronide And 4-O-Glucoside beta-glucuronidase  extracellular, periplasmatic
   H2O + Tempol 1-O-Glucuronide And 4-O-Glucoside -> D-glucuronate + H+ + Tempol 4-O-Glucoside  (periplasm)

190. Tempol 4-O-Glucuronide beta-glucuronidase  extracellular, periplasmatic
   H2O + Tempol 4-O-Glucuronide -> D-glucuronate + H+ + Tempol Hydroxylamine  (periplasm)

191. thiomethyl-sulphoxide-acetaminophen-glucuronide beta-glucuronidase  extracellular, periplasmatic
   H2O + thiomethyl-sulphoxide-acetaminophen-glucuronide -> D-glucuronate + thiomethyl-sulphoxide-conjugate-acetaminophen  (periplasm)

192. Eltrombopag M3 (Glucuronide Conjugate) beta-glucuronidase  extracellular, periplasmatic
   2 S-Adenosyl-L-homocysteine [cytosol] + Eltrombopag M3 (Glucuronide Conjugate) [periplasm] + 4 H+ [cytosol] + 2 NADH [cytosol] -> 2 S-Adenosyl-L-methionine [cytosol] + D-glucuronate [periplasm] + 2 NAD+ [cytosol] + Sb-611855 (Intermediate Of M3) [periplasm]

193. glucuronide-conjugate of 3-methoxy-acetaminophen beta-glucuronidase  extracellular, periplasmatic
   S-Adenosyl-L-methionine [cytosol] + glucuronide-conjugate of 3-methoxy-acetaminophen [periplasm] + H2O [periplasm] -> 3-methoxy-acetaminophen [periplasm] + S-Adenosyl-L-homocysteine [cytosol] + D-glucuronate [periplasm] + H+ [periplasm]

Genes: AzoC_Cp, 272559.17.3357.peg, 272559.17.1396.peg, 272559.17.1120_17.peg